One subsystem of GCF_902166045.1 (pascalaldo/bigg_models_data), a genome-scale metabolic model of an organism or community that the file does not name: 15 reactions and 10 genes.
The model file names no subsystems; reactions are grouped by the subsystem or pathway that their identifiers have in BiGG, VMH, KEGG or MetaCyc, so a group may be only a fragment of its pathway.

- N-Acetyl-D-glucosamine + ATP → N-Acetyl-D-glucosamine 6-phosphate + ADP + H+ in the cytosol. N-acetylglucosamine kinase (EC 2.7.1.59), encoded by CLOINNGCF_902166045_16565.
- D-Alanyl-D-alanine + H2O → 2 D-Alanine in the cytosol. D-alanine-D-alanine dipeptidase (EC 3.4.13.22), encoded by CLOINNGCF_902166045_20815.
- L-alanine-L-glutamate + H2O → L-Alanine + L-Glutamate in the cytosol. L-alanyl-gamma-L-glutamate peptidase (EC 3.4.13.18), encoded by CLOINNGCF_902166045_20830.
- H2O + Two disacharide linked murein units, pentapeptide crosslinked tetrapeptide (A2pm->D-ala) (middle of chain) → Two linked disacharide pentapeptide and tetrapeptide murein units (uncrosslinked, middle of chain) in the periplasm. Murein D,D-endopeptidase (murein5px4p) (periplasm), encoded by CLOINNGCF_902166045_07500.
- H2O + Three disacharide linked murein units (tetrapeptide crosslinked tetrapeptide (A2pm->D-ala) & tetrapeptide corsslinked tetrapeptide (A2pm->D-ala)) (middle of chain) → Three disacharide linked murein units (tetrapeptide crosslinked tetrapeptide (A2pm->D-ala), one uncrosslinked tetrapaptide) (middle of chain) in the periplasm. Murein D,D-endopeptidase (murein4px4px4p) (periplasm), encoded by CLOINNGCF_902166045_07500.
- Three disacharide linked murein units (tetrapeptide crosslinked tetrapeptide (A2pm->D-ala), one uncrosslinked tetrapaptide) (middle of chain) → N-Acetyl-D-glucosamine(anhydrous)N-Acetylmuramyl-tetrapeptide + Two disacharide linked murein units, tetrapeptide corsslinked tetrapeptide (A2pm->D-ala) (middle of chain) in the periplasm. Murein lytic transglycosylase (murein4px4p4p) (periplasm), no gene assigned.
- N-Acetyl-D-glucosamine(anhydrous)N-Acetylmuramyl-tetrapeptide + H2O → L-alanine-D-glutamate-meso-2,6-diaminoheptanedioate-D-alanine + N-Acetyl-D-glucosamine(anhydrous)N-Acetylmuramic acid in the periplasm. N-Acetyl-D-glucosamine(anhydrous)N-Acetylmuramyl-tetrapeptide amidase (periplasm), encoded by CLOINNGCF_902166045_13640.
- L-alanine-D-glutamate-meso-2,6-diaminoheptanedioate-D-alanine [periplasm] + ATP [cytosol] + H2O [cytosol] → L-alanine-D-glutamate-meso-2,6-diaminoheptanedioate-D-alanine [cytosol] + ADP [cytosol] + H+ [cytosol] + Phosphate [cytosol]. Tetrapeptide (LalaDgluMdapDala) transport via ABC system (periplasm), encoded by CLOINNGCF_902166045_16390 or (CLOINNGCF_902166045_14240 and CLOINNGCF_902166045_14245 and CLOINNGCF_902166045_14255) or (CLOINNGCF_902166045_12650 and CLOINNGCF_902166045_14240 and CLOINNGCF_902166045_14245 and CLOINNGCF_902166045_14255).
- L-alanine-D-glutamate-meso-2,6-diaminoheptanedioate-D-alanine + H2O → L-alanine-D-glutamate-meso-2,6-diaminoheptanedioate + D-Alanine in the cytosol. Tetrapeptide L,D-carboxypeptidase, no gene assigned.
- L-alanine-D-glutamate-meso-2,6-diaminoheptanedioate + ATP + UDP-N-acetylmuramate → ADP + H+ + Phosphate + UDP-N-acetylmuramoyl-L-alanyl-D-gamma-glutamyl-meso-2,6-diaminopimelate in the cytosol. UDP-N-acetylmuramate:L-alanyl-gamma-D-glutamyl-meso-diaminopimelate ligase, no gene assigned.
- H2O + Two disacharide linked murein units, tetrapeptide corsslinked tetrapeptide (A2pm->D-ala) (middle of chain) → Two linked disacharide tetrapeptide murein units (uncrosslinked, middle of chain) in the periplasm. Murein D,D-endopeptidase (murein4px4p) (periplasm), encoded by CLOINNGCF_902166045_07500.
- H2O + Two disacharide linked murein units, pentapeptide corsslinked tripeptide (A2pm->A2pm) (middle of chain) → Two linked disacharide pentapeptide and tripeptide murein units (uncrosslinked, middle of chain) in the periplasm. Murein L,D-endopeptidase (murein5px3p) (periplasm), no gene assigned.
- Two linked disacharide tetrapeptide and tripeptide murein units (uncrosslinked, middle of chain) → N-Acetyl-D-glucosamine(anhydrous)N-Acetylmuramyl-tripeptide + N-Acetyl-D-glucosamine(anhydrous)N-Acetylmuramyl-tetrapeptide in the periplasm. Murein lytic transglycosylase (murein4p3p) (periplasm), no gene assigned.
- N-Acetyl-D-glucosamine(anhydrous)N-Acetylmuramyl-tripeptide + H2O → L-alanine-D-glutamate-meso-2,6-diaminoheptanedioate + N-Acetyl-D-glucosamine(anhydrous)N-Acetylmuramic acid in the periplasm. N-Acetyl-D-glucosamine(anhydrous)N-Acetylmuramyl-tripeptide amidase (periplasm), encoded by CLOINNGCF_902166045_13640.
- L-alanine-D-glutamate-meso-2,6-diaminoheptanedioate [periplasm] + ATP [cytosol] + H2O [cytosol] → L-alanine-D-glutamate-meso-2,6-diaminoheptanedioate [cytosol] + ADP [cytosol] + H+ [cytosol] + Phosphate [cytosol]. Tripeptide (LalaDgluMdap) transport via ABC system (periplasm), encoded by CLOINNGCF_902166045_16390 or (CLOINNGCF_902166045_14240 and CLOINNGCF_902166045_14245 and CLOINNGCF_902166045_14255) or (CLOINNGCF_902166045_12650 and CLOINNGCF_902166045_14240 and CLOINNGCF_902166045_14245 and CLOINNGCF_902166045_14255).

Genes: CLOINNGCF_902166045_16390, CLOINNGCF_902166045_14240, CLOINNGCF_902166045_14245, CLOINNGCF_902166045_14255, CLOINNGCF_902166045_12650, CLOINNGCF_902166045_16565, CLOINNGCF_902166045_13640, CLOINNGCF_902166045_20815, CLOINNGCF_902166045_20830, CLOINNGCF_902166045_07500

Subsystem: Murein Recycling